Amino sugar and nucleotide sugar metabolism in Streptococcus pyogenes
Subsystem of 1314.999 (emmamglass/PATHGENN), a genome-scale metabolic model of Streptococcus pyogenes. It holds 12 reactions and 13 genes.
The model file names no subsystems; reactions are grouped by the subsystem or pathway that their identifiers have in BiGG, VMH, KEGG or MetaCyc, so a group may be only a fragment of its pathway.
Gene identifiers with a prefix, such as acii:C4901_01075, appear to be sequence matches in KEGG and can belong to other species.

reaction | equation | compartment | EC | gene rule | PMID
rxn07476_c: Udp-4-Deoxy-4-Formamido-L-Arabinose:Undecaprenyl-Phosphate 4-Deoxy-4-Formamido-L-Arabinosyltransferase | Undecaprenylphosphate + UDP-L-Ara4FN + H+ ⇌ Undecaprenyl phosphate alpha-L-Ara4FN + UDP | cytosol | 2.4.2.-, 2.7.8.30 | acii:C4901_01075 | -
rxn02285_c: UDP-N-acetylmuramate:NADP+ oxidoreductase | UDP-MurNAc + NADP ⇌ UDP-N-acetylglucosamine enolpyruvate + NADPH + H+ | cytosol | 1.1.1.158, 1.3.1.98 | spi:MGAS10750_Spy0976 | -
rxn02284_c: UDP-N-acetylmuramate:NADP+ oxidoreductase | UDP-MurNAc + NAD ⇌ NADH + H+ + UDP-N-acetylglucosamine enolpyruvate | cytosol | 1.1.1.158, 1.3.1.98 | spi:MGAS10750_Spy0976 | -
rxn01484_c: N-Acetyl-D-glucosamine-6-phosphate amidohydrolase | N-Acetyl-D-glucosamine 6-phosphate + H2O ⇌ Acetate + D-Glucosamine phosphate | cytosol | 3.5.1.25 | spf:SpyM50402 | -
rxn15061_c: D-Glucosamine-6-Phosphate Aminohydrolase (Ketol Isomerizing) | H2O + D-Glucosamine phosphate ⇌ NH3 + 6-O-phosphonato-beta-D-fructofuranose | cytosol | 3.5.99.6 | spyo:STAB901_05955 | -
rxn32450_c: Phosphoglucosamine Mutase | D-Glucosamine phosphate ⇌ D-Glucosamine1-phosphate | cytosol | 5.4.2.10 | sph:MGAS10270_Spy0880 | -
rxn30020_c: Glucosamine-1-Phosphate N-Acetyltransferase | D-Glucosamine1-phosphate + Acetyl-CoA → CoA + H+ + N-Acetyl-D-glucosamine1-phosphate | cytosol | 2.3.1.157 | spi:MGAS10750_Spy0364 | -
rxn30068_c: Udp-N-Acetylglucosamine Diphosphorylase | N-Acetyl-D-glucosamine1-phosphate + UTP ⇌ PPi + UDP-N-acetylglucosamine | cytosol | 2.7.7.23 | spi:MGAS10750_Spy0364 | -
rxn00461_c: Phosphoenolpyruvate:Udp-N-Acetyl-D-Glucosamine 1-Carboxyvinyl-Transferase | UDP-N-acetylglucosamine + Phosphoenolpyruvate → UDP-N-acetylglucosamine enolpyruvate + Phosphate | cytosol | 2.5.1.7 | spyh:L897_05525 or spy:SPy_0763 | -
rxn01506_c: N-Acetyl-D-glucosamine 6-phosphate 2-epimerase | N-Acetyl-D-glucosamine 6-phosphate ⇌ N-Acetylmannosamine 6-phosphate | cytosol | 5.1.3.9 | spg:SpyM3_0179 | -
rxn15005_c: chitobiose N-acetylglucosaminohydrolase | Chitobiose + H2O ⇌ 2 N-Acetyl-beta-D-glucosamine | cytosol | 3.2.1.52 | stv:V470_10735 or fbe:FF125_09250 or cprv:CYPRO_2013 | -
rxn15267_c: N-Acetylneuraminate pyruvate-lyase (N-acetyl-D-mannosamine-forming) | 5-acetamido-3,5-dideoxy-D-glycero-beta-D-galacto-non-2-ulopyranosonate ⇌ N-Acetyl-D-mannosamine + Pyruvate | cytosol | 4.1.3.3 | spy:SPy_0257 | -

Genes: acii:C4901_01075, spi:MGAS10750_Spy0976, spyo:STAB901_05955, spf:SpyM50402, spg:SpyM3_0179, spi:MGAS10750_Spy0364, stv:V470_10735, fbe:FF125_09250, cprv:CYPRO_2013, spyh:L897_05525, spy:SPy_0763, sph:MGAS10270_Spy0880, spy:SPy_0257